28131.7 (emmamglass/Bacterial_Pathogens_GENRE_Database): Nitrogen metabolism
Organism: Prevotella intermedia
5 reactions and 12 genes.
The model file names no subsystems; reactions are grouped by the subsystem or pathway that their identifiers have in BiGG, VMH, KEGG or MetaCyc, so a group may be only a fragment of its pathway.
The model names genes by KEGG entries, such as pit:PIN17_A1463. These are probably homologs, not this organism's own genes.

- Hydroxylamine + NADH + 2 H+ -> H2O + NAD + NH3 in the cytosol. Hydroxylamine Reductase (Nadh) (EC 1.7.1.10, 1.7.99.1), encoded by pit:PIN17_A1463 or mew:MSWAN_2151.
- 6 Cytochrome c3+ + 2 H2O + NH3 <-> Nitrite + 6 Cytochrome c2+ + 7 H+ in the cytosol. ammonia:ferricytochrome-c oxidoreductase (EC 1.7.2.2), encoded by pit:PIN17_A1458 or adp:NCTC12871_01190 or pit:PIN17_A1457.
- 2 NO + AH2 <-> Nitrous oxide + H2O + A in the cytosol. Nitrous-Oxide:Ferricytochrome-C Oxidoreductase (EC 1.7.2.5), encoded by tam:Theam_1825.
- Carbamate + ATP <-> ADP + Carbamoylphosphate in the cytosol. ATP:carbamate phosphotransferase (EC 2.7.2.2), encoded by pit:PIN17_A1328 or haxi:HAALTHF_04080n or pit:PIN17_A1327 or ccn:H924_01520.
- N2 + 16 H2O + 16 ATP + 8 Reducedferredoxin <-> H2 + 16 ADP + 16 Phosphate + 2 NH3 + 6 H+ + 8 Oxidizedferredoxin in the cytosol. reduced ferredoxin:dinitrogen oxidoreductase (ATP-hydrolysing) (EC 1.18.6.1), encoded by cki:Calkr_1798 or taci:TDSAC_1033.

Genes: pit:PIN17_A1463, mew:MSWAN_2151, pit:PIN17_A1458, adp:NCTC12871_01190, pit:PIN17_A1457, tam:Theam_1825, pit:PIN17_A1328, haxi:HAALTHF_04080n, pit:PIN17_A1327, ccn:H924_01520, cki:Calkr_1798, taci:TDSAC_1033